One subsystem of CA1 (SystemsBioinformatics/pub-data), a genome-scale metabolic model of Lactiplantibacillus plantarum WCFS1: 20 reactions and 22 genes.
The model file names no subsystems; reactions are grouped by the subsystem or pathway that their identifiers have in BiGG, VMH, KEGG or MetaCyc, so a group may be only a fragment of its pathway.

1. 3-deoxy-D-arabino-heptulosonate 7-phosphate synthetase, EC 2.5.1.54
   H2O + Phosphoenolpyruvate + D-Erythrose 4-phosphate -> Phosphate + 2-Dehydro-3-deoxy-D-arabino-heptonate 7-phosphate  (cytosol)
   Genes: lp_1085
   Note: BioCyc: META:DAHPSYN-RXN
BioPath Reaction: RXN01379
MetaNetX (MNX) Equation: MNXR1486
KEGG Reaction: R01826
RHEA: 14717;14718;14719;14720
UniPathway Reaction: UCR01826;UER00084

2. 3-dehydroquinate synthase, EC 4.2.3.4
   2-Dehydro-3-deoxy-D-arabino-heptonate 7-phosphate -> Phosphate + 3-Dehydroquinate  (cytosol)
   Genes: lp_1086
   Note: BioCyc: META:3-DEHYDROQUINATE-SYNTHASE-RXN
BioPath Reaction: RXN01223
MetaNetX (MNX) Equation: MNXR1594
KEGG Reaction: R03083
RHEA: 21968;21969;21970;21971
UniPathway Reaction: UCR03083;UER00085

3. 3-dehydroquinate dehydratase, irreversible, EC 4.2.1.10
   3-Dehydroquinate -> H2O + 3-Dehydroshikimate  (cytosol)
   Genes: lp_3493
   Note: BioCyc: META:3-DEHYDROQUINATE-DEHYDRATASE-RXN
BioPath Reaction: RXN00107
MetaNetX (MNX) Equation: MNXR55233
KEGG Reaction: R03084
RHEA: 21096;21097;21098;21099
UniPathway Reaction: UCR03084;UER00086;UER00178

4. Shikimate dehydrogenase, EC 1.1.1.282
   H+ + NADPH + 3-Dehydroshikimate <-> NADP+ + Shikimate  (cytosol)
   Genes: lp_3494 or lp_3498
   Note: BioCyc: META:RXN-7968;META:SHIKIMATE-5-DEHYDROGENASE-RXN
MetaNetX (MNX) Equation: MNXR55917
KEGG Reaction: R02413
RHEA: 17737;17738;17739;17740
UniPathway Reaction: UCR02413;UER00087

5. Shikimate kinase, EC 2.7.1.71
   ATP + Shikimate -> ADP + H+ + Shikimate 5-phosphate  (cytosol)
   Genes: lp_2033
   Note: BioCyc: META:SHIKIMATE-KINASE-RXN
BioPath Reaction: RXN00448
MetaNetX (MNX) Equation: MNXR4842
KEGG Reaction: R02412
RHEA: 13121;13122;13123;13124
UniPathway Reaction: UCR02412;UER00088

6. 3-phosphoshikimate 1-carboxyvinyltransferase, EC 2.5.1.19
   Phosphoenolpyruvate + Shikimate 5-phosphate <-> Phosphate + 5-O-(1-Carboxyvinyl)-3-phosphoshikimate  (cytosol)
   Genes: lp_2035
   Note: BioCyc: META:2.5.1.19-RXN
BioPath Reaction: RXN00512
MetaNetX (MNX) Equation: MNXR4464
KEGG Reaction: R03460
RHEA: 21256;21257;21258;21259
UniPathway Reaction: UCR03460;UER00089

7. Chorismate synthase, EC 4.2.3.5
   5-O-(1-Carboxyvinyl)-3-phosphoshikimate -> Phosphate + Chorismate  (cytosol)
   Genes: lp_2037
   Note: BioCyc: META:CHORISMATE-SYNTHASE-RXN
BioPath Reaction: RXN01245
MetaNetX (MNX) Equation: MNXR1160
KEGG Reaction: R01714
RHEA: 21020;21021;21022;21023
UniPathway Reaction: UCR01714;UER00090

8. Anthranilate synthase, EC 4.1.3.27
   L-Glutamine + Chorismate -> L-Glutamate + H+ + Pyruvate + Anthranilate  (cytosol)
   Genes: lp_0117 or lp_1652 or lp_1653 or (lp_1652 and lp_1653)
   Note: BioCyc: META:ANTHRANSYN-RXN
BioPath Reaction: RXN00551
MetaNetX (MNX) Equation: MNXR32743
RHEA: 21732;21733;21734;21735
KEGG Reaction: R00986

9. Anthranilate phosphoribosyltransferase, EC 2.4.2.18
   5-Phospho-alpha-D-ribose 1-diphosphate + Anthranilate -> Diphosphate + N-(5-Phospho-D-ribosyl)anthranilate  (cytosol)
   Genes: lp_1653 or lp_1654
   Note: BioCyc: META:PRTRANS-RXN
BioPath Reaction: RXN00320
MetaNetX (MNX) Equation: MNXR68365
KEGG Reaction: R01073
RHEA: 11768;11769;11770;11771
UniPathway Reaction: UCR01073;UER00041

10. Phosphoribosylanthranilate isomerase (irreversible), EC 5.3.1.24
   N-(5-Phospho-D-ribosyl)anthranilate -> 1-(2-Carboxyphenylamino)-1-deoxy-D-ribulose 5-phosphate  (cytosol)
   Genes: lp_1656
   Note: BioCyc: META:PRAISOM-RXN
BioPath Reaction: RXN00619
MetaNetX (MNX) Equation: MNXR4422
KEGG Reaction: R03509
RHEA: 21540;21541;21542;21543
UniPathway Reaction: UCR03509;UER00042

11. Indole-3-glycerol-phosphate synthase, EC 4.1.1.48
   H+ + 1-(2-Carboxyphenylamino)-1-deoxy-D-ribulose 5-phosphate -> H2O + CO2 + C'-(3-Indolyl)-glycerol 3-phosphate  (cytosol)
   Genes: lp_1655
   Note: BioCyc: META:IGPSYN-RXN
BioPath Reaction: RXN00321
MetaNetX (MNX) Equation: MNXR3091
KEGG Reaction: R03508
RHEA: 23476;23477;23478;23479
UniPathway Reaction: UCR03508;UER00043

12. Tryptophan synthase (indoleglycerol phosphate), EC 4.2.1.20
   L-Serine + C'-(3-Indolyl)-glycerol 3-phosphate -> H2O + Glyceraldehyde 3-phosphate + L-Tryptophan  (cytosol)
   Genes: lp_1657 or lp_1658 or (lp_1657 and lp_1658)
   Note: BioCyc: META:TRYPSYN-RXN
MetaNetX (MNX) Equation: MNXR7565
KEGG Reaction: R02722
RHEA: 10532;10533;10534;10535
UniPathway Reaction: UER00044

13. Tryptophan synthase (indoleglycerol phosphate), EC 4.2.1.20
   C'-(3-Indolyl)-glycerol 3-phosphate -> Glyceraldehyde 3-phosphate + Indole  (cytosol)
   Genes: lp_1657 or lp_1658
   Note: BioCyc: META:RXN0-2381
BioPath Reaction: RXN01528
MetaNetX (MNX) Equation: MNXR9546
KEGG Reaction: R02340
RHEA: 14081;14082;14083;14084;30419;30420;30421;30422
UniPathway Reaction: UCR02340;UER00847

14. Tryptophan synthase (indole), EC 4.2.1.20
   L-Serine + Indole -> H2O + L-Tryptophan  (cytosol)
   Genes: lp_1657
   Note: BioCyc: META:RXN0-2382
BioPath Reaction: RXN00501
MetaNetX (MNX) Equation: MNXR5140
KEGG Reaction: R00674
RHEA: 26434;26435;26436;26437
UniPathway Reaction: UCR00674

15. Phenylalanine transaminase, EC 2.6.1.9
   2-Oxoglutarate + L-Phenylalanine <-> L-Glutamate + Phenylpyruvate  (cytosol)
   Genes: lp_1410 or lp_2551 or lp_2557 or lp_2683 or lp_3207
   Note: BioCyc: META:PHEAMINOTRANS-RXN;META:RXN-10814
MetaNetX (MNX) Equation: MNXR32168
KEGG Reaction: R00694
RHEA: 25152;25153;25154;25155
UniPathway Reaction: UCR00694;UER00347

16. Tyrosine transaminase, EC 2.6.1.1, 2.6.1.5, 2.6.1.57
   2-Oxoglutarate + L-Tyrosine <-> L-Glutamate + 3-(4-Hydroxyphenyl)pyruvate  (cytosol)
   Genes: lp_1410 or lp_2551 or lp_2557 or lp_2683
   Note: MetaNetX (MNX) Equation: MNXR84366

17. Chorismate mutase, EC 5.4.99.5
   Chorismate -> Prephenate  (cytosol)
   Genes: lp_1085
   Note: BioCyc: META:CHORISMATEMUT-RXN
BioPath Reaction: RXN00744
MetaNetX (MNX) Equation: MNXR1159
KEGG Reaction: R01715
RHEA: 13897;13898;13899;13900
UniPathway Reaction: UCR01715;UER00203

18. Prephenate dehydrogenase, EC 1.3.1.12
   NAD+ + Prephenate -> NADH + CO2 + 3-(4-Hydroxyphenyl)pyruvate  (cytosol)
   Genes: lp_2034
   Note: MetaNetX (MNX) Equation: MNXR83993

19. Prephenate dehydratase, EC 4.2.1.91
   H+ + Prephenate -> H2O + CO2 + Phenylpyruvate  (cytosol)
   Note: BioCyc: META:PREPHENATEDEHYDRAT-RXN
BioPath Reaction: RXN01518
MetaNetX (MNX) Equation: MNXR4404
KEGG Reaction: R01373
RHEA: 21648;21649;21650;21651
UniPathway Reaction: UCR01373;UER00345

20. Quinate dehydrogenase, EC 1.1.1.282
   NAD+ + Quinate <-> 2 H+ + NADH + 3-Dehydroquinate  (cytosol)
   Genes: lp_3498
   Note: BioCyc: META:QUINATE-5-DEHYDROGENASE-RXN
BioPath Reaction: RXN00880
MetaNetX (MNX) Equation: MNXR5878
KEGG Reaction: R01872
RHEA: 22364;22365;22366;22367
UniPathway Reaction: UCR01872;UER00176

Subsystem: Tyrosine, Tryptophan, and Phenylalanine Metabolism